1-Acyl-sn-glycero-3-phosphoglycerol (N-C14:1) metabolism (SMP0692421)

Organism: Paraprevotella xylaniphila YIT 11841
Category: Metabolite Pathway / Metabolic
Propagated by homology from SMP0653498

Description
The metabolism of 1-Acyl-sn-glycero-3-phosphoethanolamine compounds represents a tightly coordinated sequence of biosynthetic and degradative processes that connect lipid metabolism with central carbon pathways such as glycolysis. The pathway typically begins with the formation of glycerol 3-phosphate, generated through the NADPH-dependent reduction of dihydroxyacetone phosphate (DHAP) by glycerol-3-phosphate dehydrogenase, linking the lipid pathway to glycolytic intermediates. This glycerol 3-phosphate then serves as a foundational scaffold for phospholipid biosynthesis. In the first acylation step, glycerol-3-phosphate acyltransferase transfers an acyl group from a corresponding acyl-CoA (such as lauroyl-, myristoyl-, or palmitoyl-CoA) to the sn-1 position, producing a lysophosphatidic acid (LysoPA) species. A second acyl chain, typically unsaturated, is added at the sn-2 position by 1-acylglycerol-3-phosphate O-acyltransferase, forming a fully acylated phosphatidic acid (PA). This PA is then activated by CDP-diglyceride synthetase using cytidine triphosphate (CTP) to yield CDP-diacylglycerol (CDP-DG), a key intermediate in the biosynthesis of phospholipids. Through the action of phosphatidylserine synthase, L-serine is incorporated to form phosphatidylserine (PS), which is subsequently decarboxylated by phosphatidylserine decarboxylase to produce phosphatidylethanolamine (PE). This PE can then undergo N-acylation of its ethanolamine headgroup, catalyzed by phospholipase A1, which transfers an additional acyl group (often saturated) from an acyl-CoA to form 1-Acyl-sn-glycero-3-phosphoethanolamine (N-acyl-PE). At this point, the N-acyl-PE molecule may function as a membrane-associated signaling or structural lipid. However, it can also be routed back into central metabolism. Glycerophosphoryl diester phosphodiesterase hydrolyzes the compound to yield 1-acyl-sn-glycerol 3-phosphate, ethanolamine, and a proton. The liberated ethanolamine is further catabolized by ethanolamine ammonia-lyase, which converts it into acetaldehyde and ammonia. Acetaldehyde is then oxidized by acetaldehyde dehydrogenase in the presence of NAD⁺ and Coenzyme A to form acetyl-CoA, a core metabolic intermediate that feeds directly into the TCA cycle or glycolysis via the acetyl-CoA.